Pathway: Metabolic pathways - Candidatus Amoebophilus asiaticus (part 2 of 2)
KEGG pathway aas01100
Organism: Candidatus Amoebophilus asiaticus (Prokaryotes > Bacteria > Bacteroidota > Amoebophilus)
Derived from the reference map by orthology, which does not show that the pathway is active here.

## Further reactions
  D-Erythrose 4-phosphate + Glycerone phosphate <=> Sedoheptulose 1,7-bisphosphate. Sedoheptulose 1,7-bisphosphate <=> Glycerone phosphate + D-Erythrose 4-phosphate (R01829, EC 4.1.2.13). Catalysed by fructose-bisphosphate aldolase, class I: Aasi_1430.
  Dihydrofolate <=> Tetrahydrofolate. Tetrahydrofolate + NAD+ <=> Dihydrofolate + NADH + H+ (R00936, EC 1.5.1.3). Catalysed by dihydrofolate reductase: Aasi_0300.
  Dihydrofolate <=> Tetrahydrofolate. Tetrahydrofolate + NADP+ <=> Dihydrofolate + NADPH + H+ (R00939, EC 1.5.1.3). Catalysed by dihydrofolate reductase: Aasi_0300.
  5'-Methylthioadenosine <=> S-Methyl-5-thio-D-ribose 1-phosphate. 5'-Methylthioadenosine + Orthophosphate <=> Adenine + S-Methyl-5-thio-D-ribose 1-phosphate (R01402, EC 2.4.2.28). Catalysed by purine-nucleoside/S-methyl-5'-thioadenosine phosphorylase / adenosine deaminase: Aasi_1128.
  Isopentenyl diphosphate <=> Dimethylallyl diphosphate (R01123, EC 5.3.3.2). Catalysed by isopentenyl-diphosphate Delta-isomerase: Aasi_1205.
  Pyruvate <=> (S)-2-Acetolactate. (S)-2-Acetolactate + CO2 <=> 2 Pyruvate (R00226, EC 2.2.1.6). Catalysed by acetolactate synthase I/II/III large subunit: Aasi_0114.
  2-Oxobutanoate <=> (S)-2-Aceto-2-hydroxybutanoate. Pyruvate + 2-Oxobutanoate <=> (S)-2-Aceto-2-hydroxybutanoate + CO2 (R08648, EC 2.2.1.6). Catalysed by acetolactate synthase I/II/III large subunit: Aasi_0114.
  1,4-Dihydroxy-2-naphthoyl-CoA <=> 1,4-Dihydroxy-2-naphthoate. 1,4-Dihydroxy-2-naphthoyl-CoA + H2O <=> 1,4-Dihydroxy-2-naphthoate + CoA (R07262, EC 3.1.2.28). Catalysed by 1,4-dihydroxy-2-naphthoyl-CoA hydrolase: Aasi_0946.
  alpha-D-Glucose 6-phosphate <=> beta-D-Glucose 6-phosphate (R02739, EC 5.3.1.9). Catalysed by glucose/mannose-6-phosphate isomerase: Aasi_1065.
  L-Glutamate <=> L-Glutamyl-tRNA(Glu). tRNA(Glu) + L-Glutamate + ATP <=> L-Glutamyl-tRNA(Glu) + Diphosphate + AMP (R05578, EC 6.1.1.17). Catalysed by glutamyl-tRNA synthetase: Aasi_0504.
  Glycine <=> Ammonia. Glycine + Tetrahydrofolate + NAD+ <=> 5,10-Methylenetetrahydrofolate + Ammonia + CO2 + NADH + H+ (R01221, EC 1.4.1.27). Catalysed by dihydrolipoyl dehydrogenase: Aasi_0435.
  Guanosine <=> alpha-D-Ribose 1-phosphate. Guanosine + Orthophosphate <=> Guanine + alpha-D-Ribose 1-phosphate (R02147, EC 2.4.2.1). Catalysed by purine-nucleoside/S-methyl-5'-thioadenosine phosphorylase / adenosine deaminase: Aasi_1128.
  Thiamin monophosphate <=> Thiamin diphosphate. ATP + Thiamin monophosphate <=> ADP + Thiamin diphosphate (R00617, EC 2.7.4.16). Catalysed by thiamine-monophosphate kinase: Aasi_0402.
  1,4-Dihydroxy-2-naphthoate + all-trans-Polyprenyl diphosphate <=> Demethylmenaquinol. all-trans-Polyprenyl diphosphate + 1,4-Dihydroxy-2-naphthoate <=> Demethylmenaquinol + Diphosphate + CO2 (R10757, EC 2.5.1.74). Catalysed by 1,4-dihydroxy-2-naphthoate polyprenyltransferase: Aasi_1786.
  Enzyme N6-(dihydrolipoyl)lysine <=> Enzyme N6-(lipoyl)lysine. Enzyme N6-(dihydrolipoyl)lysine + NAD+ <=> Enzyme N6-(lipoyl)lysine + NADH + H+ (R07618, EC 1.8.1.4). Catalysed by dihydrolipoyl dehydrogenase: Aasi_0435.
  Oxaloacetate <=> L-Aspartate. L-Aspartate + 2-Oxoglutarate <=> Oxaloacetate + L-Glutamate (R00355, EC 2.6.1.1). Catalysed by aspartate aminotransferase: Aasi_1427.
  Anthraniloyl-CoA <=> 2-Methylquinolin-4-ol. Anthraniloyl-CoA + 2 Malonyl-CoA <=> 2-Methylquinolin-4-ol + 3 CO2 + 3 CoA (R12049, EC 2.3.1.-). Catalysed by acyl carrier protein: Aasi_1208.
  Adenosine <=> Inosine. Adenosine + H2O <=> Inosine + Ammonia (R01560, EC 3.5.4.4). Catalysed by purine-nucleoside/S-methyl-5'-thioadenosine phosphorylase / adenosine deaminase: Aasi_1128.
  Inosine <=> Hypoxanthine. Inosine + Orthophosphate <=> Hypoxanthine + alpha-D-Ribose 1-phosphate (R01863, EC 2.4.2.1). Catalysed by purine-nucleoside/S-methyl-5'-thioadenosine phosphorylase / adenosine deaminase: Aasi_1128.
  ADP-glucose <=> Amylose. ADP-glucose + Amylose <=> ADP + Amylose (R02421, EC 2.4.1.21). Catalysed by starch synthase: Aasi_0166.
  L-Tyrosine <=> 3-(4-Hydroxyphenyl)pyruvate. L-Tyrosine + 2-Oxoglutarate <=> 3-(4-Hydroxyphenyl)pyruvate + L-Glutamate (R00734, EC 2.6.1.1). Catalysed by aspartate aminotransferase: Aasi_1427.
  GDP <=> GTP. ATP + GDP <=> ADP + GTP (R00330, EC 2.7.4.6). Catalysed by nucleoside-diphosphate kinase: Aasi_0474.
  UDP <=> UTP. ATP + UDP <=> ADP + UTP (R00156, EC 2.7.4.6). Catalysed by nucleoside-diphosphate kinase: Aasi_0474.
  CTP <=> CDP. ATP + CDP <=> ADP + CTP (R00570, EC 2.7.4.6). Catalysed by nucleoside-diphosphate kinase: Aasi_0474.
  Agmatine <=> Putrescine. Agmatine + H2O <=> Putrescine + Urea (R01157, EC 3.5.3.11). Catalysed by agmatinase: Aasi_1151.
  Dihydrolipoylprotein <=> Lipoylprotein. Dihydrolipoylprotein + NAD+ <=> Lipoylprotein + NADH + H+ (R03815, EC 1.8.1.4). Catalysed by dihydrolipoyl dehydrogenase: Aasi_0435.
  sn-Glycerol 3-phosphate <=> 1-Acyl-sn-glycerol 3-phosphate. sn-Glycerol 3-phosphate + Acyl-CoA <=> 1-Acyl-sn-glycerol 3-phosphate + CoA (R00851, EC 2.3.1.15). Catalysed by glycerol-3-phosphate O-acyltransferase: Aasi_0283.
  Phenylpyruvate <=> L-Phenylalanine. L-Phenylalanine + 2-Oxoglutarate <=> Phenylpyruvate + L-Glutamate (R00694, EC 2.6.1.1). Catalysed by aspartate aminotransferase: Aasi_1427.
  Hexadecanoic acid <=> Palmitoyl-CoA. ATP + Hexadecanoic acid + CoA <=> AMP + Palmitoyl-CoA + Diphosphate (R01280, EC 6.2.1.3). Catalysed by long-chain-fatty-acid---CoA ligase: Aasi_0799.
  Ubiquinone + NADH + H+ => Ubiquinol + NAD+. Ubiquinone + NADH + H+ + 4 H+ <=> Ubiquinol + NAD+ + 4 H+ (R11945, EC 7.1.1.2). Catalysed by NADH-quinone oxidoreductase subunit A: Aasi_1810; NADH-quinone oxidoreductase subunit C: Aasi_1087; NADH-quinone oxidoreductase subunit D: Aasi_0661; NADH-quinone oxidoreductase subunit H: Aasi_1027; NADH-quinone oxidoreductase subunit J: Aasi_1025; NADH-quinone oxidoreductase subunit K: Aasi_1691; NADH-quinone oxidoreductase subunit L: Aasi_1186; NADH-quinone oxidoreductase subunit M: Aasi_1456; NADH-quinone oxidoreductase subunit N: Aasi_0330; NADH dehydrogenase (ubiquinone) Fe-S protein 7: Aasi_1809.
  D-Ribose 5-phosphate <=> 5-Phospho-alpha-D-ribose 1-diphosphate. ATP + D-Ribose 5-phosphate <=> AMP + 5-Phospho-alpha-D-ribose 1-diphosphate (R01049, EC 2.7.6.1). Catalysed by ribose-phosphate pyrophosphokinase: Aasi_1558.
  2-Oxoadipate <=> Glutaryl-CoA. 2-Oxoadipate + CoA + NAD+ <=> Glutaryl-CoA + CO2 + NADH + H+ (R01933, EC 1.2.1.-). Catalysed by dihydrolipoyl dehydrogenase: Aasi_0435; 2-oxoglutarate dehydrogenase E2 component (dihydrolipoamide succinyltransferase): Aasi_0642.
  Malonyl-[acyl-carrier protein] + Hexadecanoyl-[acp] <=> 3-Oxostearoyl-[acp]. Hexadecanoyl-[acp] + Malonyl-[acyl-carrier protein] <=> 3-Oxostearoyl-[acp] + Acyl-carrier protein + CO2 (R07762, EC 2.3.1.179). Catalysed by 3-oxoacyl-[acyl-carrier-protein] synthase II: Aasi_1207.
  3-Oxostearoyl-[acp] <=> (3R)-3-Hydroxyoctadecanoyl-[acyl-carrier protein]. 3-Oxostearoyl-[acp] + NADPH + H+ <=> (3R)-3-Hydroxyoctadecanoyl-[acyl-carrier protein] + NADP+ (R07763, EC 1.1.1.100). Catalysed by 3-oxoacyl-[acyl-carrier protein] reductase: Aasi_0105.
  (2E)-Octadecenoyl-[acp] <=> Octadecanoyl-[acyl-carrier protein]. (2E)-Octadecenoyl-[acp] + NADH + H+ <=> Octadecanoyl-[acyl-carrier protein] + NAD+ (R07765, EC 1.3.1.9). Catalysed by enoyl-[acyl-carrier protein] reductase I: Aasi_0058.
  Octanoic acid <=> [Lipoyl-carrier protein E2]-N6-octanoyl-L-lysine. ATP + Octanoic acid + Lipoyl-carrier protein E2 <=> [Lipoyl-carrier protein E2]-N6-octanoyl-L-lysine + AMP + Diphosphate (R12429, EC 6.3.1.20). Catalysed by lipoate---protein ligase: Aasi_1171.
  CoA <=> Acyl-carrier protein. CoA + Apo-[acyl-carrier protein] <=> Adenosine 3',5'-bisphosphate + Acyl-carrier protein (R01625, EC 2.7.8.-). Catalysed by 4'-phosphopantetheinyl transferase: Aasi_1143.
  L-Glutamate <=> D-Glutamate (R00260, EC 5.1.1.3). Catalysed by glutamate racemase: Aasi_0473.
  (4R)-4-Hydroxy-2-oxoglutarate <=> L-erythro-4-Hydroxyglutamate. L-erythro-4-Hydroxyglutamate + 2-Oxoglutarate <=> (4R)-4-Hydroxy-2-oxoglutarate + L-Glutamate (R05052, EC 2.6.1.1). Catalysed by aspartate aminotransferase: Aasi_1427.
  Pyruvate <=> Acetyl-CoA. Pyruvate + CoA + NAD+ <=> Acetyl-CoA + CO2 + NADH + H+ (R00209, EC 1.2.1.104). Catalysed by pyruvate dehydrogenase E1 component subunit alpha: Aasi_1605; pyruvate dehydrogenase E1 component subunit beta: Aasi_0651; dihydrolipoyl dehydrogenase: Aasi_0435; pyruvate dehydrogenase E2 component (dihydrolipoyllysine-residue acetyltransferase): Aasi_0029.
  L-Cysteate <=> 3-Sulfopyruvate. L-Cysteate + 2-Oxoglutarate <=> 3-Sulfopyruvate + L-Glutamate (R02433, EC 2.6.1.1). Catalysed by aspartate aminotransferase: Aasi_1427.
  D-Alanine <=> D-Alanyl-D-alanine. ATP + 2 D-Alanine <=> ADP + Orthophosphate + D-Alanyl-D-alanine (R01150, EC 6.3.2.4). Catalysed by D-alanine-D-alanine ligase: Aasi_0291, Aasi_1367.
  3-Sulfinylpyruvate <=> 3-Sulfino-L-alanine. 3-Sulfino-L-alanine + 2-Oxoglutarate <=> 3-Sulfinylpyruvate + L-Glutamate (R02619, EC 2.6.1.1). Catalysed by aspartate aminotransferase: Aasi_1427.
  L-Cysteine + [Enzyme]-cysteine <=> [Enzyme]-S-sulfanylcysteine. [Enzyme]-cysteine + L-Cysteine <=> [Enzyme]-S-sulfanylcysteine + L-Alanine (R07460, EC 2.8.1.7). Catalysed by cysteine desulfurase: Aasi_0017.
  Mercaptopyruvate <=> L-Cysteine. L-Cysteine + 2-Oxoglutarate <=> Mercaptopyruvate + Glutamate (R00896, EC 2.6.1.1). Catalysed by aspartate aminotransferase: Aasi_1427.
  Phosphoenolpyruvate <=> Pyruvate. Nucleoside triphosphate + Pyruvate <=> NDP + Phosphoenolpyruvate (R02320, EC 2.7.1.40). Catalysed by pyruvate kinase: Aasi_1209, Aasi_1420.
  2-Oxoglutarate <=> Succinyl-CoA. 2-Oxoglutarate + CoA + NAD+ <=> Succinyl-CoA + CO2 + NADH + H+ (R08549, EC 1.2.1.105). Catalysed by dihydrolipoyl dehydrogenase: Aasi_0435; 2-oxoglutarate dehydrogenase E2 component (dihydrolipoamide succinyltransferase): Aasi_0642.
  Phosphatidylcholine <=> Phosphatidate. Phosphatidylcholine + H2O <=> Phosphatidate + Choline (R01310, EC 3.1.4.4). Catalysed by phospholipase D: Aasi_0130.
  GTP <=> Guanosine 3'-diphosphate 5'-triphosphate. ATP + GTP <=> AMP + Guanosine 3'-diphosphate 5'-triphosphate (R00429, EC 2.7.6.5). Catalysed by GTP diphosphokinase / guanosine-3',5'-bis(diphosphate) 3'-diphosphatase: Aasi_1182.
  Guanosine 3'-diphosphate 5'-triphosphate <=> Guanosine 3',5'-bis(diphosphate). Guanosine 3'-diphosphate 5'-triphosphate + H2O <=> Guanosine 3',5'-bis(diphosphate) + Orthophosphate (R03409, EC 3.6.1.11, 3.6.1.40). Catalysed by exopolyphosphatase / guanosine-5'-triphosphate,3'-diphosphate pyrophosphatase: Aasi_0022.
  Guanosine 3',5'-bis(diphosphate) <=> GDP. Guanosine 3',5'-bis(diphosphate) + H2O <=> GDP + Diphosphate (R00336, EC 3.1.7.2). Catalysed by GTP diphosphokinase / guanosine-3',5'-bis(diphosphate) 3'-diphosphatase: Aasi_1182; guanosine-3',5'-bis(diphosphate) 3'-pyrophosphohydrolase: Aasi_0236, Aasi_0698.
  GDP <=> GTP. GTP + Pyruvate <=> GDP + Phosphoenolpyruvate (R00430, EC 2.7.1.40). Catalysed by pyruvate kinase: Aasi_1209, Aasi_1420.
  dGTP <=> dGMP. dGTP + H2O <=> dGMP + Diphosphate (R01855, EC 3.6.1.-). Catalysed by XTP/dITP diphosphohydrolase: Aasi_0606.
  Dihydrofolate <=> Folate. Dihydrofolate + NAD+ <=> Folate + NADH + H+ (R02235, EC 1.5.1.3). Catalysed by dihydrofolate reductase: Aasi_0300.
  Folate <=> Tetrahydrofolate. Tetrahydrofolate + 2 NAD+ <=> Folate + 2 NADH + 2 H+ (R00937, EC 1.5.1.3). Catalysed by dihydrofolate reductase: Aasi_0300.
  Tetrahydrofolate <=> 10-Formyltetrahydrofolate. L-Methionyl-tRNA + 10-Formyltetrahydrofolate <=> Tetrahydrofolate + N-Formylmethionyl-tRNA (R03940, EC 2.1.2.9). Catalysed by methionyl-tRNA formyltransferase: Aasi_1921.
  Folate <=> Tetrahydrofolate. Tetrahydrofolate + 2 NADP+ <=> Folate + 2 NADPH + 2 H+ (R00940, EC 1.5.1.3). Catalysed by dihydrofolate reductase: Aasi_0300.
  Dihydrofolate <=> Folate. Dihydrofolate + NADP+ <=> Folate + NADPH + H+ (R02236, EC 1.5.1.3). Catalysed by dihydrofolate reductase: Aasi_0300.
  Adenosine <=> Adenine. Adenosine + Orthophosphate <=> Adenine + alpha-D-Ribose 1-phosphate (R01561, EC 2.4.2.1). Catalysed by purine-nucleoside/S-methyl-5'-thioadenosine phosphorylase / adenosine deaminase: Aasi_1128.
  dATP <=> dADP. dATP + Pyruvate <=> dADP + Phosphoenolpyruvate (R01138, EC 2.7.1.40). Catalysed by pyruvate kinase: Aasi_1209, Aasi_1420.
  dADP <=> dAMP. ATP + dAMP <=> ADP + dADP (R01547, EC 2.7.4.3). Catalysed by adenylate kinase: Aasi_0266.
  Dimethylallyl diphosphate <=> tRNA containing 6-isopentenyladenosine. Dimethylallyl diphosphate + tRNA adenine <=> Diphosphate + tRNA containing 6-isopentenyladenosine (R01122, EC 2.5.1.75). Catalysed by tRNA dimethylallyltransferase: Aasi_0653.
  3-Methyl-2-oxobutanoic acid <=> L-Valine. L-Valine + H2O + NAD+ <=> 3-Methyl-2-oxobutanoic acid + Ammonia + NADH + H+ (R01434, EC 1.4.1.9). Catalysed by leucine dehydrogenase: Aasi_0423.
  (S)-3-Methyl-2-oxopentanoic acid <=> L-Isoleucine. L-Isoleucine + NAD+ + H2O <=> (S)-3-Methyl-2-oxopentanoic acid + Ammonia + NADH + H+ (R02196, EC 1.4.1.9). Catalysed by leucine dehydrogenase: Aasi_0423.
  D-Fructose 1-phosphate <=> Glycerone phosphate. D-Fructose 1-phosphate <=> Glycerone phosphate + D-Glyceraldehyde (R02568, EC 4.1.2.13). Catalysed by fructose-bisphosphate aldolase, class I: Aasi_1430.
  dUMP <=> dCMP. dCMP + H2O <=> dUMP + Ammonia (R01663, EC 3.5.4.12). Catalysed by dCMP deaminase: Aasi_1340.
  L-Serine <=> 5,10-Methylenetetrahydromethanopterin. L-Serine + 5,6,7,8-Tetrahydromethanopterin <=> 5,10-Methylenetetrahydromethanopterin + Glycine + H2O (R09099, EC 2.1.2.1). Catalysed by glycine hydroxymethyltransferase: Aasi_0275.
  Chitobiose <=> N-Acetyl-D-glucosamine. Chitobiose + H2O <=> 2 N-Acetyl-D-glucosamine (R00022, EC 3.2.1.52). Catalysed by beta-N-acetylhexosaminidase: Aasi_1439.
  Thiamin diphosphate <=> Thiamin triphosphate. Thiamin diphosphate + ADP <=> Thiamin triphosphate + AMP (R11319, EC 2.7.4.3). Catalysed by adenylate kinase: Aasi_0266.
  myo-Inositol + CDP-diacylglycerol <=> 1-Phosphatidyl-D-myo-inositol. CDP-diacylglycerol + myo-Inositol <=> CMP + 1-Phosphatidyl-D-myo-inositol (R01802, EC 2.7.8.11). Catalysed by CDP-diacylglycerol--inositol 3-phosphatidyltransferase: Aasi_1236.
  meso-2,6-Diaminoheptanedioate <=> UDP-N-acetylmuramoyl-L-alanyl-gamma-D-glutamyl-meso-2,6-diaminopimelate. ATP + UDP-N-acetylmuramoyl-L-alanyl-D-glutamate + meso-2,6-Diaminoheptanedioate <=> ADP + Orthophosphate + UDP-N-acetylmuramoyl-L-alanyl-gamma-D-glutamyl-meso-2,6-diaminopimelate (R02788, EC 6.3.2.13). Catalysed by UDP-N-acetylmuramoyl-L-alanyl-D-glutamate--2,6-diaminopimelate ligase: Aasi_0594.
  UDP-N-acetylmuramoyl-L-alanyl-gamma-D-glutamyl-meso-2,6-diaminopimelate <=> UDP-N-acetylmuramoyl-L-alanyl-D-glutamyl-6-carboxy-L-lysyl-D-alanyl-D-alanine. ATP + UDP-N-acetylmuramoyl-L-alanyl-gamma-D-glutamyl-meso-2,6-diaminopimelate + D-Alanyl-D-alanine <=> ADP + Orthophosphate + UDP-N-acetylmuramoyl-L-alanyl-D-glutamyl-6-carboxy-L-lysyl-D-alanyl-D-alanine (R04617, EC 6.3.2.10). Catalysed by UDP-N-acetylmuramoyl-tripeptide--D-alanyl-D-alanine ligase: Aasi_1231.
  UDP-N-acetylmuramoyl-L-alanyl-D-glutamyl-6-carboxy-L-lysyl-D-alanyl-D-alanine <=> Undecaprenyl-diphospho-N-acetylmuramoyl-L-alanyl-D-glutamyl-meso-2,6-diaminopimeloyl-D-alanyl-D-alanine. UDP-N-acetylmuramoyl-L-alanyl-D-glutamyl-6-carboxy-L-lysyl-D-alanyl-D-alanine + di-trans,poly-cis-Undecaprenyl phosphate <=> UMP + Undecaprenyl-diphospho-N-acetylmuramoyl-L-alanyl-D-glutamyl-meso-2,6-diaminopimeloyl-D-alanyl-D-alanine (R05630, EC 2.7.8.13). Catalysed by phospho-N-acetylmuramoyl-pentapeptide-transferase: Aasi_0256.
  Undecaprenyl-diphospho-N-acetylmuramoyl-L-alanyl-D-glutamyl-meso-2,6-diaminopimeloyl-D-alanyl-D-alanine <=> Undecaprenyl-diphospho-N-acetylmuramoyl-(N-acetylglucosamine)-L-alanyl-D-glutamyl-meso-2,6-diaminopimeloyl-D-alanyl-D-alanine. Undecaprenyl-diphospho-N-acetylmuramoyl-L-alanyl-D-glutamyl-meso-2,6-diaminopimeloyl-D-alanyl-D-alanine + UDP-N-acetyl-alpha-D-glucosamine <=> Undecaprenyl-diphospho-N-acetylmuramoyl-(N-acetylglucosamine)-L-alanyl-D-glutamyl-meso-2,6-diaminopimeloyl-D-alanyl-D-alanine + UDP (R05032, EC 2.4.1.227). Catalysed by UDP-N-acetylglucosamine--N-acetylmuramyl-(pentapeptide) pyrophosphoryl-undecaprenol N-acetylglucosamine transferase: Aasi_1104.
  dGDP <=> dGTP. dGTP + Pyruvate <=> dGDP + Phosphoenolpyruvate (R01858, EC 2.7.1.40). Catalysed by pyruvate kinase: Aasi_1209, Aasi_1420.
  4-Methyl-2-oxopentanoate <=> L-Leucine. L-Leucine + H2O + NAD+ <=> 4-Methyl-2-oxopentanoate + Ammonia + NADH + H+ (R01088, EC 1.4.1.9). Catalysed by leucine dehydrogenase: Aasi_0423.
  Biotin <=> Biotinyl-5'-AMP. ATP + Biotin <=> Diphosphate + Biotinyl-5'-AMP (R01074, EC 6.3.4.15). Catalysed by BirA family transcriptional regulator, biotin operon repressor / biotin---[acetyl-CoA-carboxylase] ligase: Aasi_1504.
  Biotinyl-5'-AMP <=> Holo-[carboxylase]. Biotinyl-5'-AMP + Apo-[carboxylase] <=> AMP + Holo-[carboxylase] (R05145, EC 6.3.4.15). Catalysed by BirA family transcriptional regulator, biotin operon repressor / biotin---[acetyl-CoA-carboxylase] ligase: Aasi_1504.
  Tetrahydrobiopterin <=> 7,8-Dihydrobiopterin. Tetrahydrobiopterin + NADP+ <=> 7,8-Dihydrobiopterin + NADPH + H+ (R11765, EC 1.5.1.3). Catalysed by dihydrofolate reductase: Aasi_0300.
  5-Oxoproline <=> L-Glutamate. ATP + 5-Oxoproline + 2 H2O <=> ADP + Orthophosphate + L-Glutamate (R00251, EC 3.5.2.9). Catalysed by 5-oxoprolinase (ATP-hydrolysing) subunit B: Aasi_1075.
  3'-Phosphoadenylyl sulfate <=> Adenylyl sulfate. 3'-Phosphoadenylyl sulfate + H2O <=> Adenylyl sulfate + Orthophosphate (R00508, EC 3.1.3.7). Catalysed by bifunctional oligoribonuclease and PAP phosphatase NrnA: Aasi_0601.
  sn-Glycerol 3-phosphate <=> Glycerone phosphate. sn-Glycerol 3-phosphate + NAD+ <=> Glycerone phosphate + NADH + H+ (R00842, EC 1.1.1.94). Catalysed by glycerol-3-phosphate dehydrogenase (NAD(P)+): Aasi_0284.
  sn-Glycerol 3-phosphate <=> Glycerone phosphate. sn-Glycerol 3-phosphate + NADP+ <=> Glycerone phosphate + NADPH + H+ (R00844, EC 1.1.1.94). Catalysed by glycerol-3-phosphate dehydrogenase (NAD(P)+): Aasi_0284.
  Phosphatidylethanolamine <=> Phosphatidate. Phosphatidylethanolamine + H2O <=> Ethanolamine + Phosphatidate (R02051, EC 3.1.4.4). Catalysed by phospholipase D: Aasi_0130.
  D-Glucose 6-phosphate <=> D-Fructose 6-phosphate (R00771, EC 5.3.1.9). Catalysed by glucose/mannose-6-phosphate isomerase: Aasi_1065.
  Cys-Gly <=> Glycine + L-Cysteine. Cys-Gly + H2O <=> L-Cysteine + Glycine (R00899, EC 3.4.11.2). Catalysed by aminopeptidase N: Aasi_1946.
  R-S-Cysteinylglycine <=> S-Substituted L-cysteine. R-S-Cysteinylglycine + H2O <=> S-Substituted L-cysteine + Glycine (R04951, EC 3.4.11.2). Catalysed by aminopeptidase N: Aasi_1946.
  P1,P3-Bis(5'-adenosyl) triphosphate <=> ADP. P1,P3-Bis(5'-adenosyl) triphosphate + H2O <=> ADP + AMP (R00187, EC 3.6.1.29). Catalysed by bis(5'-adenosyl)-triphosphatase: Aasi_1102.
  L-Asparagine <=> L-Aspartate. ATP + L-Aspartate + L-Glutamine + H2O <=> AMP + Diphosphate + L-Asparagine + L-Glutamate (R00578, EC 6.3.5.4). Catalysed by asparagine synthase (glutamine-hydrolysing): Aasi_0901.
  ITP <=> IMP. ITP + H2O <=> IMP + Diphosphate (R00720, EC 3.6.1.66). Catalysed by XTP/dITP diphosphohydrolase: Aasi_0606.
  ITP <=> IDP. ATP + IDP <=> ADP + ITP (R00722, EC 2.7.4.6). Catalysed by nucleoside-diphosphate kinase: Aasi_0474.
  Dolichyl phosphate D-mannose <=> GDP-mannose + Dolichyl phosphate. GDP-mannose + Dolichyl phosphate <=> GDP + Dolichyl phosphate D-mannose (R01009, EC 2.4.1.83). Catalysed by dolichol-phosphate mannosyltransferase: Aasi_1841.
  Acyl-[acyl-carrier protein] <=> trans-2,3-Dehydroacyl-[acyl-carrier protein]. Acyl-[acyl-carrier protein] + NADP+ <=> trans-2,3-Dehydroacyl-[acyl-carrier protein] + NADPH + H+ (R01404, EC 1.3.1.10). Catalysed by enoyl-[acyl-carrier protein] reductase I: Aasi_0058.
  (R)-S-Lactoylglutathione <=> (R)-Lactate. (R)-S-Lactoylglutathione + H2O <=> Glutathione + (R)-Lactate (R01736, EC 3.1.2.6). Catalysed by hydroxyacylglutathione hydrolase: Aasi_0630.
  beta-D-Fructose 6-phosphate <=> alpha-D-Glucose 6-phosphate. alpha-D-Glucose 6-phosphate <=> beta-D-Fructose 6-phosphate (R02740, EC 5.3.1.9). Catalysed by glucose/mannose-6-phosphate isomerase: Aasi_1065.
  3-Oxoacyl-[acyl-carrier protein] <=> (3R)-3-Hydroxyacyl-[acyl-carrier protein]. (3R)-3-Hydroxyacyl-[acyl-carrier protein] + NADP+ <=> 3-Oxoacyl-[acyl-carrier protein] + NADPH + H+ (R02767, EC 1.1.1.100). Catalysed by 3-oxoacyl-[acyl-carrier protein] reductase: Aasi_0105.
  (3R)-3-Hydroxyacyl-[acyl-carrier protein] <=> trans-2,3-Dehydroacyl-[acyl-carrier protein]. (3R)-3-Hydroxyacyl-[acyl-carrier protein] <=> trans-2,3-Dehydroacyl-[acyl-carrier protein] + H2O (R10208, EC 4.2.1.59). Catalysed by UDP-3-O-[3-hydroxymyristoyl] N-acetylglucosamine deacetylase / 3-hydroxyacyl-[acyl-carrier-protein] dehydratase: Aasi_0289.
  UDP-N-acetylmuramoyl-L-alanine <=> UDP-N-acetylmuramoyl-L-alanyl-D-glutamate. ATP + UDP-N-acetylmuramoyl-L-alanine + D-Glutamate <=> ADP + Orthophosphate + UDP-N-acetylmuramoyl-L-alanyl-D-glutamate (R02783, EC 6.3.2.9). Catalysed by UDP-N-acetylmuramoylalanine--D-glutamate ligase: Aasi_0816.
  UDP-N-acetylmuramoyl-L-alanyl-gamma-D-glutamyl-L-lysine <=> UDPMurNAc(oyl-L-Ala-D-gamma-Glu-L-Lys-D-Ala-D-Ala). ATP + UDP-N-acetylmuramoyl-L-alanyl-gamma-D-glutamyl-L-lysine + D-Alanyl-D-alanine <=> ADP + Orthophosphate + UDPMurNAc(oyl-L-Ala-D-gamma-Glu-L-Lys-D-Ala-D-Ala) (R04573, EC 6.3.2.10). Catalysed by UDP-N-acetylmuramoyl-tripeptide--D-alanyl-D-alanine ligase: Aasi_1231.
  UDPMurNAc(oyl-L-Ala-D-gamma-Glu-L-Lys-D-Ala-D-Ala) <=> MurAc(oyl-L-Ala-D-gamma-Glu-L-Lys-D-Ala-D-Ala)-diphospho-undecaprenol. UDPMurNAc(oyl-L-Ala-D-gamma-Glu-L-Lys-D-Ala-D-Ala) + di-trans,poly-cis-Undecaprenyl phosphate <=> UMP + MurAc(oyl-L-Ala-D-gamma-Glu-L-Lys-D-Ala-D-Ala)-diphospho-undecaprenol (R05629, EC 2.7.8.13). Catalysed by phospho-N-acetylmuramoyl-pentapeptide-transferase: Aasi_0256.
  MurAc(oyl-L-Ala-D-gamma-Glu-L-Lys-D-Ala-D-Ala)-diphospho-undecaprenol <=> Undecaprenyl-diphospho-N-acetylmuramoyl-(N-acetylglucosamine)-L-alanyl-gamma-D-glutamyl-L-lysyl-D-alanyl-D-alanine. MurAc(oyl-L-Ala-D-gamma-Glu-L-Lys-D-Ala-D-Ala)-diphospho-undecaprenol + UDP-N-acetyl-alpha-D-glucosamine <=> Undecaprenyl-diphospho-N-acetylmuramoyl-(N-acetylglucosamine)-L-alanyl-gamma-D-glutamyl-L-lysyl-D-alanyl-D-alanine + UDP (R05662, EC 2.4.1.227). Catalysed by UDP-N-acetylglucosamine--N-acetylmuramyl-(pentapeptide) pyrophosphoryl-undecaprenol N-acetylglucosamine transferase: Aasi_1104.
  XTP <=> Xanthosine 5'-phosphate. XTP + H2O <=> Xanthosine 5'-phosphate + Diphosphate (R02720, EC 3.6.1.66). Catalysed by XTP/dITP diphosphohydrolase: Aasi_0606.
  UDP-N-acetylmuramoyl-L-alanine <=> UDP-N-acetylmuramate. ATP + UDP-N-acetylmuramate + L-Alanine <=> ADP + Orthophosphate + UDP-N-acetylmuramoyl-L-alanine (R03193, EC 6.3.2.8). Catalysed by UDP-N-acetylmuramate--alanine ligase: Aasi_1103.
  L-Selenocysteine <=> L-Alanine + Hydrogen selenide. L-Selenocysteine + Reduced acceptor <=> Hydrogen selenide + L-Alanine + Acceptor (R03599, EC 4.4.1.16). Catalysed by cysteine desulfurase / selenocysteine lyase: Aasi_0995.
  Glutaminyl-tRNA <=> L-Glutamyl-tRNA(Gln). Glutaminyl-tRNA + L-Glutamate + Orthophosphate + ADP <=> L-Glutamyl-tRNA(Gln) + L-Glutamine + ATP + H2O (R03905, EC 6.3.5.7). Catalysed by aspartyl-tRNA(Asn)/glutamyl-tRNA(Gln) amidotransferase subunit A: Aasi_1917; aspartyl-tRNA(Asn)/glutamyl-tRNA(Gln) amidotransferase subunit B: Aasi_0577; aspartyl-tRNA(Asn)/glutamyl-tRNA(Gln) amidotransferase subunit C: Aasi_0621.
  O-1-Alk-1-enyl-2-acyl-sn-glycero-3-phosphoethanolamine <=> 2-Acyl-1-(1-alkenyl)-sn-glycero-3-phosphate. O-1-Alk-1-enyl-2-acyl-sn-glycero-3-phosphoethanolamine + H2O <=> 2-Acyl-1-(1-alkenyl)-sn-glycero-3-phosphate + Ethanolamine (R07385, EC 3.1.4.4). Catalysed by phospholipase D: Aasi_0130.
  L-Selenomethionine <=> Selenomethionyl-tRNA(Met). ATP + L-Selenomethionine + tRNA(Met) <=> AMP + Diphosphate + Selenomethionyl-tRNA(Met) (R04773, EC 6.1.1.10). Catalysed by methionyl-tRNA synthetase: Aasi_1277.
  (R)-Lipoate <=> Lipoyl-AMP. ATP + (R)-Lipoate <=> Diphosphate + Lipoyl-AMP (R07770, EC 6.3.1.20). Catalysed by lipoate---protein ligase: Aasi_1171.
  (R)-Lipoate <=> Enzyme N6-(lipoyl)lysine. ATP + (R)-Lipoate + [Lipoyl-carrier protein]-L-lysine <=> Protein N6-(lipoyl)lysine + AMP + Diphosphate (R11143, EC 6.3.1.20). Catalysed by lipoate---protein ligase: Aasi_1171.
  H. pylori KDO2-lipid IVA <=> Stearoyl-KDO2-lipid IVA. Octadecanoyl-[acyl-carrier protein] + H. pylori KDO2-lipid IVA <=> Stearoyl-KDO2-lipid IVA + Acyl-carrier protein (R12193, EC 2.3.1.-). Catalysed by Kdo2-lipid IVA lauroyltransferase/acyltransferase: Aasi_0480.
  (R)-Lipoate <=> Lipoylprotein. ATP + (R)-Lipoate + Glycine cleavage system H <=> Lipoylprotein + AMP + Diphosphate (R12433, EC 6.3.1.20). Catalysed by lipoate---protein ligase: Aasi_1171.
  Dihydrolipoate <=> Dihydrolipoyl-AMP. ATP + Dihydrolipoate <=> Dihydrolipoyl-AMP + Diphosphate (R12434). Catalysed by lipoate---protein ligase: Aasi_1171.
  Acyl-[acyl-carrier protein] + Malonyl-[acyl-carrier protein] <=> 3-Oxoacyl-[acyl-carrier protein] + CO2 + Acyl-carrier protein (R02768, EC 2.3.1.179). Catalysed by 3-oxoacyl-[acyl-carrier-protein] synthase II: Aasi_1207.

## Other genes on the map
  Aasi_0061: ATP synthase F0, A subunit [K02108]
  Aasi_0063: ATP synthase F0, B subunit [K02109]
  Aasi_0062: ATP synthase F0, C subunit [K02110]
  Aasi_0065: ATP synthase F1, alpha subunit [K02111; EC 7.1.2.2, 7.2.2.1]
  Aasi_0925: hypothetical protein [K02112; EC 7.1.2.2, 7.2.2.1]
  Aasi_0064: ATP synthase F1, delta subunit [K02113]
  Aasi_1028: hypothetical protein [K02114]
  Aasi_0066: ATP synthase F1, gamma subunit [K02115]
  Aasi_0595: hypothetical protein [K03587; EC 3.4.16.4]
  Aasi_0981: hypothetical protein [K05366; EC 2.4.99.28, 3.4.16.4]
  Aasi_0246: hypothetical protein [K05515; EC 3.4.16.4]
  Aasi_0975: hypothetical protein [K07259; EC 3.4.16.4, 3.4.21.-]

## Modules complete in this genome
  Deoxyribonucleotide biosynthesis, ADP/GDP/CDP/UDP => dATP/dGTP/dCTP/dUTP (M00053)
  beta-Oxidation, acyl-CoA synthesis (M00086)
  Glycolysis, core module involving three-carbon compounds (M00002)
  Gluconeogenesis, oxaloacetate => fructose-6P (M00003)
  PRPP biosynthesis, ribose-5P => PRPP (M00005)
  F-type ATPase, prokaryotes and chloroplasts (M00157)
  Fatty acid biosynthesis, initiation (M00082)
  Fatty acid biosynthesis, elongation (M00083)
  Pyruvate oxidation, pyruvate => acetyl-CoA (M00307)
  dTDP-L-Rha biosynthesis, Glc-1P => dTDP-L-Rha (M00793)
  GDP-Man biosynthesis, Fru-6P => GDP-Man (M01000)

## Related pathways
  Glycolysis / Gluconeogenesis; Citrate cycle (TCA cycle); Pentose phosphate pathway; Fructose and mannose metabolism; Fatty acid biosynthesis; Ubiquinone and other terpenoid-quinone biosynthesis; Oxidative phosphorylation; Purine metabolism; Pyrimidine metabolism; Alanine, aspartate and glutamate metabolism; Glycine, serine and threonine metabolism; Monobactam biosynthesis; Cysteine and methionine metabolism; Valine, leucine and isoleucine degradation; Valine, leucine and isoleucine biosynthesis; Lysine biosynthesis; Lysine degradation; Arginine and proline metabolism; Phenylalanine, tyrosine and tryptophan biosynthesis; Selenocompound metabolism; D-Amino acid metabolism; Glutathione metabolism; Starch and sucrose metabolism; Amino sugar and nucleotide sugar metabolism; Streptomycin biosynthesis; Polyketide sugar unit biosynthesis; Acarbose and validamycin biosynthesis; Lipopolysaccharide biosynthesis; O-Antigen nucleotide sugar biosynthesis; Peptidoglycan biosynthesis; Teichoic acid biosynthesis; Inositol phosphate metabolism; Glycerophospholipid metabolism; Pyruvate metabolism; Glyoxylate and dicarboxylate metabolism; Propanoate metabolism; Butanoate metabolism; One carbon pool by folate; Methane metabolism; Carbon fixation by Calvin cycle; Other carbon fixation pathways; Thiamine metabolism; Pantothenate and CoA biosynthesis; Biotin metabolism; Lipoic acid metabolism; Folate biosynthesis; Terpenoid backbone biosynthesis
